One subsystem of m9-EX_glc_e7.44-imipenem_60minContext_Model (extrevaro/e-merlin), a genome-scale metabolic model of Pseudomonas putida KT2440: 3 reactions and 3 genes.
The model file names no subsystems; reactions are grouped by the subsystem or pathway that their identifiers have in BiGG, VMH, KEGG or MetaCyc, so a group may be only a fragment of its pathway.

reaction | equation | compartment | EC | gene rule | PMID
4 Hydroxyphenylpyruvateoxygen oxidoreductase | 3-(4-Hydroxyphenyl)pyruvate + O2 -> CO2 + Homogentisate C8H7O4 | cytosol | 1.13.11.27 | PP_3433 | -
Homogentisateoxygen 1 2 oxidoreductase  decyclizing | Homogentisate C8H7O4 + O2 -> 4 Maleylacetoacetate C8H6O6 + H+ | cytosol | 1.13.11.5 | PP_4621 | -
Maleylacetoacetate isomerase | 4 Maleylacetoacetate C8H6O6 -> 4 Fumarylacetoacetate C8H6O6 | cytosol | 5.2.1.2 | PP_4619 | -

Genes: PP_3433, PP_4621, PP_4619

Subsystem: Tyrosine metabolism